One subsystem of filtered-Reactions.tbl (DriesClose/Validation-PaRMMoSaHN), a genome-scale metabolic model of an organism or community that the file does not name: 5 reactions and 1 gene.

reaction | equation | compartment | EC | gene rule | PMID
murein D,D-carboxypeptidase (murein5p5p) (periplasm) | H2O + two linked disacharide pentapeptide murein units (uncrosslinked, middle of chain) <-> D-Alanine + two linked disacharide pentapeptide and tetrapeptide murein units (uncrosslinked, middle of chain) | cytosol | 3.4.16.4 | BPNJPA_10505 | -
murein D,D-carboxypeptidase (murein5px4p) (periplasm) | D-Alanine + two disacharide linked murein units, tetrapeptide corsslinked tetrapeptide (A2pm->D-ala) (middle of chain) -> H2O + two disacharide linked murein units, pentapeptide crosslinked tetrapeptide (A2pm->D-ala) (middle of chain) | cytosol | 3.4.16.4 | BPNJPA_10505 | -
murein D,D-carboxypeptidase (murein5px4px4p) (periplasm) | D-Alanine + three disacharide linked murein units (tetrapeptide crosslinked tetrapeptide (A2pm->D-ala) & tetrapeptide corsslinked tetrapeptide (A2pm->D-ala)) (middle of chain) -> H2O + three disacharide linked murein units (pentapeptide crosslinked tetrapeptide (A2pm->D-ala) tetrapeptide corsslinked tetrapeptide (A2pm->D-ala)) (middle of chain) | cytosol | 3.4.16.4 | BPNJPA_10505 | -
murein D,D-carboxypeptidase (murein5p4p) (periplasm) | H2O + two linked disacharide pentapeptide and tetrapeptide murein units (uncrosslinked, middle of chain) <-> D-Alanine + two linked disacharide tetrapeptide murein units (uncrosslinked, middle of chain) | cytosol | 3.4.16.4 | BPNJPA_10505 | -
murein D,D-carboxypeptidase (murein5p3p) (periplasm) | H2O + two linked disacharide pentapeptide and tripeptide murein units (uncrosslinked, middle of chain) <-> D-Alanine + two linked disacharide tetrapeptide and tripeptide murein units (uncrosslinked, middle of chain) | cytosol | 3.4.16.4 | BPNJPA_10505 | -

Subsystem: peptidoglycan maturation (meso-diaminopimelate containing)